Fatty acid oxidation (yun-vis/bionetdata): Fatty acid oxidation (part 1 of 2)
Organism: an organism or community that the file does not name
498 reactions.
The model file names no subsystems; reactions are grouped by the subsystem or pathway that their identifiers have in BiGG, VMH, KEGG or MetaCyc, so a group may be only a fragment of its pathway.

1. Palmitoyl-CoA:L-carnitine O-palmitoyltransferase Fatty acid metabolism EC:2.3.1.21 (r0430)
   crn[r] + malcoa[r] → coa[r] + HC10859[r]

2. Palmitate:CoA ligase (AMP-forming) Fatty acid metabolism EC:6.2.1.3 (r0311)
   atp[r] + coa[r] + hdca[r] → amp[r] + ppi[r] + pmtcoa[r]

3. Palmitoyl-CoA:L-carnitine O-palmitoyltransferase Fatty acid metabolism EC:2.3.1.21 (r0434)
   crn[r] + pmtcoa[r] ⇌ coa[r] + pmtcrn[r]

4. Palmitoyl-CoA:L-carnitine O-palmitoyltransferase Fatty acid metabolism EC:2.3.1.21 (r0441)
   crn[r] + arachdcoa[r] ⇌ coa[r] + arachdcrn[r]

5. EC:6.2.1.3 (r1251)
   atp[r] + coa[r] + hdcea[r] → amp[r] + ppi[r] + hdd2coa[r]

6. EC:6.2.1.3 (r1487)
   atp[r] + coa[r] + hdcea[r] ⇌ amp[r] + ppi[r] + HC10852[r]

7. Palmitoyl-CoA:L-carnitine O-palmitoyltransferase Fatty acid metabolism EC:2.3.1.21 (r0444)
   crn[r] + HC10852[r] → coa[r] + HC10854[r]

8. EC:6.2.1.3 (r1253)
   atp[r] + atp[r] + coa[r] + strdnc[r] → amp[r] + ppi[r] + stcoa[r]

9. RE3114 (RE3114R)
   atp[r] + coa[r] + lnlnca[r] ⇌ amp[r] + ppi[r] + lnlncacoa[r]

10. RE3132 (RE3132R)
   atp[r] + coa[r] + CE2540[r] ⇌ amp[r] + ppi[r] + CE4813[r]

11. RE3146 (RE3146R)
   atp[r] + coa[r] + CE4786[r] ⇌ amp[r] + ppi[r] + CE4823[r]

12. RE3160 (RE3160R)
   atp[r] + coa[r] + CE4839[r] ⇌ amp[r] + ppi[r] + CE4836[r]

13. EC:6.2.1.3 (r1255)
   atp[r] + coa[r] + ocdcea[r] → amp[r] + ppi[r] + odecoa[r]

14. EC:6.2.1.3 (r1257)
   atp[r] + coa[r] + lnlc[r] → amp[r] + ppi[r] + lnlccoa[r]

15. Palmitoyl-CoA:L-carnitine O-palmitoyltransferase Fatty acid metabolism EC:2.3.1.21 (r0438)
   crn[r] + lnlccoa[r] → coa[r] + HC10855[r]

16. EC:6.2.1.3 (r1259)
   atp[r] + coa[r] + lnlnca[r] → amp[r] + ppi[r] + lnlncgcoa[r]

17. EC:6.2.1.3 (r1260)
   atp[r] + coa[r] + lnlncg[r] → amp[r] + ppi[r] + lnlncgcoa[r]

18. EC:6.2.1.3 (r1262), EC 6.2.1.15
   arachd[r] + atp[r] + coa[r] → amp[r] + ppi[r] + arachdcoa[r]

19. fatty acid activation(C16DC)er (FAOXC16DCr)
   atp[r] + coa[r] + hexdiac[r] → amp[r] + ppi[r] + hexdicoa[r]

20. transport of hexadecanedioyl coa (HEXDICOAACBP)
   hexdicoa[r] ⇌ hexdicoa[c]

21. production of hexadecanedioylcarnitine (C16DCc)
   crn[c] + hexdicoa[c] ⇌ coa[c] + c16dc[c]

22. fatty-acid--CoA ligase (FACOAL226)
   atp[c] + coa[c] + crvnc[c] ⇌ amp[c] + ppi[c] + c226coa[c]

23. RE3075 (RE3075C)
   atp[c] + coa[c] + CE2414[c] ⇌ amp[c] + ppi[c] + CE5122[c]

24. RE3079 (RE3079C)
   atp[c] + coa[c] + CE2416[c] ⇌ amp[c] + ppi[c] + CE5126[c]

25. EC:6.2.1.3 (r1252)
   atp[c] + coa[c] + hdcea[c] → amp[c] + ppi[c] + hdd2coa[c]

26. EC:6.2.1.3 (r1254)
   atp[c] + atp[c] + coa[c] + strdnc[c] → amp[c] + ppi[c] + stcoa[c]

27. activation of adipic acid for formation of adipoyl carnitine (ADPACDAc)
   atp[c] + coa[c] + adpac[c] → amp[c] + ppi[c] + adpcoa[c]

28. production of adipoylcarnitine (C6DCc)
   crn[c] + adpcoa[c] ⇌ coa[c] + c6dc[c]

29. production of decanoylcarnitine (C100CPT1)
   crn[c] + dcacoa[c] ⇌ coa[c] + c10crn[c]

30. production of decenoylcarnitine (C101CPT1)
   crn[c] + c101coa[c] ⇌ coa[c] + c101crn[c]

31. production of decadienoylcarnitine (C102CPT1)
   crn[c] + decdicoa[c] ⇌ coa[c] + decdicrn[c]

32. production of sebacoylcarnitine (C10DCc)
   crn[c] + sebcoa[c] ⇌ coa[c] + c10dc[c]

33. production of 3-OHdecanoylcarnitinec (C10OHc)
   crn[c] + 3hdcoa[c] ⇌ coa[c] + 3deccrn[c]

34. production of dodecanoylcarnitine (C120CPT1)
   crn[c] + ddcacoa[c] ⇌ coa[c] + ddeccrn[c]

35. production of dodecenoylcarnitine (C121CPT1)
   crn[c] + dd2coa[c] ⇌ coa[c] + ddece1crn[c]

36. activation of Dodecanedioic acid (C12DCACT)
   atp[c] + coa[c] + dodecanac[c] → amp[c] + ppi[c] + c12dccoa[c]

37. formation of dodecanedioyl carnitine (FAOXC12DCc)
   crn[c] + c12dccoa[c] ⇌ coa[c] + c12dc[c]

38. production of 3-OHdodecanoylcarnitinec (C12OHc)
   crn[c] + 3hddcoa[c] ⇌ coa[c] + 3ddcrn[c]

39. production of tetradecenoylcarnitine (C141CPT1)
   crn[c] + tetdece1coa[c] ⇌ coa[c] + tetdece1crn[c]

40. production of 3-hydroxytetradecenoyl carnitine (C141OHc)
   crn[c] + 3tetd7ecoa[c] ⇌ coa[c] + 3tetd7ecoacrn[c]

41. production of tetradecadienoylcarnitine (C142CPT1)
   crn[c] + tetdec2coa[c] ⇌ coa[c] + tetdec2crn[c]

42. production of 3-hydroxytetradeca dienoyl carnitine (C142OHc)
   crn[c] + 3ttetddcoa[c] ⇌ coa[c] + 3ttetddcoacrn[c]

43. production of 3-hydroxytetradecanoylcarnitine (C14OHc)
   crn[c] + 3htdcoa[c] ⇌ coa[c] + 3tdcrn[c]

44. production of 3-hydroxyhexadecenoylcarnitine (C161OHc)
   crn[c] + 3hdeccoa[c] ⇌ coa[c] + 3hdececrn[c]

45. production of 3-hydroxy hexadecadienoyl carnitine (C162OHc)
   crn[c] + 3thexddcoa[c] ⇌ coa[c] + 3thexddcoacrn[c]

46. production of 3-hydroxyhexadecanoylcarnitinec (C16OHc)
   crn[c] + 3hexdcoa[c] ⇌ coa[c] + 3hexdcrn[c]

47. production of 3-hydroxyoctadecenoylcarnitinec (C181OHc)
   crn[c] + 3octdece1coa[c] ⇌ coa[c] + 3octdece1crn[c]

48. production of 3-hydroxyoctadecadienoylcarnitine (C182OHc)
   crn[c] + 3ocddcoa[c] ⇌ coa[c] + 3octdec2crn[c]

49. production of 3-hydroxyoctadecanoylcarnitine (C18OHc)
   crn[c] + 3hodcoa[c] ⇌ coa[c] + 3octdeccrn[c]

50. production of butyrylcarnitine (C40CPT1)
   crn[c] + btcoa[c] ⇌ coa[c] + c4crn[c]

51. production of 3-hydroxybytyryl carnitinec (C4OHc)
   crn[c] + 3hbcoa_R[c] ⇌ coa[c] + 3bcrn[c]

52. production of isovalerylcarnitine (C50CPT1)
   crn[c] + ivcoa[c] ⇌ coa[c] + ivcrn[c]

53. production of tiglylcarnitine (C51CPT1)
   crn[c] + 2mb2coa[c] ⇌ coa[c] + c51crn[c]

54. production of hexanoylcarnitine (C60CPT1)
   crn[c] + hxcoa[c] ⇌ coa[c] + c6crn[c]

55. production of octanoylcarnitine (C80CPT1)
   crn[c] + occoa[c] ⇌ coa[c] + c8crn[c]

56. production of ocetenoylcarnitine (C81CPT1)
   crn[c] + c81coa[c] ⇌ coa[c] + c81crn[c]

57. production of suberylcarnitine (C8DCc)
   crn[c] + sbcoa[c] ⇌ coa[c] + c8dc[c]

58. absorption or uptake of 13-docosenoic acid into cells (DOCO13EFATP)
   atp[c] + coa[c] + doco13ac[e] → amp[c] + ppi[c] + doco13ecoa[c]

59. activation of docosanoic acid for transport (DOCOSACT)
   atp[c] + coa[c] + docosac[c] → amp[c] + ppi[c] + docoscoa[c]

60. malonylcoa-->malonylcarnitine (FAOXC3DC)
   malcoa[c] + crn[c] ⇌ coa[c] + c3dc[c]

61. succ-->C4DCc (FAOXC4C4DCc)
   crn[c] + succoa[c] ⇌ coa[c] + c4dc[c]

62. production of glutaryl carnitine (FAOXC5C5DCc)
   h[c] + crn[c] + glutcoa[c] ⇌ coa[c] + c5dc[c]

63. (3-hydroxyisovalerylcoa-->3-hydroxyisovalerylcarnitine)c (FAOXC5OHc)
   crn[c] + 3ivcoa[c] ⇌ coa[c] + 3ivcrn[c]

64. transport of 11-octadecenoyl carnitine into the mitochondrial matrix (OCD11COACPT1)
   crn[c] + octd11ecoa[c] ⇌ coa[c] + ocdececrn[c]

65. transport of Octadecenoyl-CoA into mitochondrial matrix (OCTDECCPT1)
   crn[c] + octdececoa[c] ⇌ coa[c] + octdececrn[c]

66. activation of sebacic acidd (SEBACACT)
   atp[c] + coa[c] + sebacid[c] → amp[c] + ppi[c] + sebcoa[c]

67. activation of suberic acid for formation of suberyl carnitine (SUBERICACT)
   atp[c] + coa[c] + subeac[c] → amp[c] + ppi[c] + sbcoa[c]

68. activation of succinate (SUCCACT)
   atp[c] + coa[c] + succ[c] → amp[c] + ppi[c] + succoa[c]

69. transport of Octadecenoyl-CoA into mitochondrial matrix (OCTDECCACT)
   octdececrn[c] ⇌ octdececrn[m]

70. transport of Octadecenoyl-CoA into mitochondrial matrix (OCTDECCPT2)
   coa[m] + octdececrn[m] ⇌ crn[m] + octdececoa[m]

71. Palmitoyl-CoA:L-carnitine O-palmitoyltransferase Fatty acid metabolism EC:2.3.1.21 (r0432)
   malcoa[m] + crn[m] → coa[m] + HC10859[m]

72. Beta oxidation of long chain fatty acid (FAOXC11)
   h2o[m] + coa[m] + nad[m] + dmnoncoa[m] → h[m] + nadh[m] + accoa[m] + dmhptcoa[m]

73. Beta oxidation of long chain fatty acid (FAOXC140)
   dmhptcoa[m] + dmhptcoa[m] + dmhptcoa[m] + dmhptcoa[m] + tdcoa[m] → tdcoa[m] + tdcoa[m] + tdcoa[m] + tdcoa[m]

74. Beta oxidation of long chain fatty acid (odd chain) (FAOXC150m)
   tdcoa[m] + tdcoa[m] + tdcoa[m] + tdcoa[m] + ptdcacoa[m] → ptdcacoa[m] + ptdcacoa[m] + ptdcacoa[m] + ppcoa[m] + ppcoa[m]

75. fatty acid beta oxidation(C15-->C13)m (FAOXC15C13m)
   h2o[m] + coa[m] + nad[m] + fad[m] + ptdcacoa[m] → h[m] + nadh[m] + accoa[m] + fadh2[m] + tridcoa[m]

76. RE1531 (RE1531M)
   coa[m] + CE0713[m] ⇌ accoa[m] + CE0849[m]

77. RE1532 (RE1532M)
   coa[m] + CE2422[m] ⇌ accoa[m] + CE0785[m]

78. RE1533 (RE1533M)
   coa[m] + CE2424[m] ⇌ accoa[m] + C05280[m]

79. RE1534 (RE1534M)
   coa[m] + CE0693[m] ⇌ accoa[m] + CE2431[m]

80. RE3006 (RE3006M)
   coa[m] + CE4792[m] ⇌ accoa[m] + CE4794[m]

81. RE3189 (RE3189M)
   coa[m] + CE4803[m] ⇌ accoa[m] + CE4797[m]

82. RE3191 (RE3191M)
   coa[m] + CE4804[m] ⇌ accoa[m] + ibcoa[m]

83. RE3195 (RE3195M)
   CE4798[m] ⇌ CE4797[m]

84. RE3624 (RE3624M)
   o2[m] + CE4794[m] → h2o2[m] + C05279[m]

85. RE1520 (RE1520M)
   h2o[m] + C05279[m] ⇌ CE2420[m]

86. RE1527 (RE1527M)
   nad[m] + CE2420[m] ⇌ h[m] + nadh[m] + CE0693[m]

87. trans-Oct-2-enoyl-CoA reductase Fatty acid elongation in mitochondria EC:1.3.1.38 (r0633)
   nadp[m] + occoa[m] ⇌ h[m] + nadph[m] + HC01415[m]

88. trans-Tetradec-2-enoyl-CoA reductase Fatty acid elongation in mitochondria EC:1.3.1.38 (r0652)
   nadp[m] + tdcoa[m] ⇌ h[m] + nadph[m] + HC01412[m]

89. RE1525 (RE1525M)
   nad[m] + CE2418[m] ⇌ h[m] + nadh[m] + CE2422[m]

90. RE1526 (RE1526M)
   nad[m] + CE2417[m] ⇌ h[m] + nadh[m] + CE2424[m]

91. RE3001 (RE3001M)
   h[m] + nadph[m] + CE5118[m] ⇌ nadp[m] + CE5119[m]

92. RE3003 (RE3003M)
   CE5120[m] ⇌ CE5119[m]

93. RE3005 (RE3005M)
   nad[m] + CE4790[m] ⇌ h[m] + nadh[m] + CE4792[m]

94. RE3177 (RE3177M)
   nad[m] + CE4801[m] ⇌ h[m] + nadh[m] + CE4803[m]

95. RE3178 (RE3178M)
   nad[m] + CE4800[m] ⇌ h[m] + nadh[m] + CE4796[m]

96. RE3179 (RE3179M)
   nad[m] + CE4802[m] ⇌ h[m] + nadh[m] + CE4804[m]

97. reduction(C10:2-->C10:1)m (FAOXC102C101m)
   h[m] + nadph[m] + dec24dicoa[m] → nadp[m] + dece3coa[m]

98. fatty acid beta oxidation(C10:3-->C10:2)m (FAOXC103C102m)
   h[m] + nadph[m] + dectricoa[m] → nadp[m] + 3decdicoa[m]

99. isomerization(C10:2)m (FAOXC102m)
   3decdicoa[m] → 2decdicoa[m]

100. fatty acid beta oxidation(C10:2-->C8:1)m (FAOXC102C81m)
   h2o[m] + coa[m] + nad[m] + 2decdicoa[m] → h[m] + nadh[m] + accoa[m] + octe5coa[m]

101. fatty acid beta oxidation(C16:4-->C16:3)gm (FAOXC164GC163m)
   h[m] + nadph[m] + hexdectecoa[m] → nadp[m] + 3hexdtricoa[m]

102. isomerization(C16:3)gm (FAOXC163Gm)
   3hexdtricoa[m] → 2hexdtricoa[m]

103. fatty acid beta oxidation(C16:3-->C14:2)gm (FAOXC163GC142m)
   h2o[m] + coa[m] + nad[m] + 2hexdtricoa[m] → h[m] + nadh[m] + accoa[m] + tetdecdicoa[m]

104. fatty acid beta oxidation (C16:5-->C16:4)m (FAOXC165C164m)
   h[m] + nadph[m] + hedepecoa[m] → nadp[m] + 3hexdtetcoa[m]

105. isomerization(C16:4)m (FAOXC164m)
   3hexdtetcoa[m] → 2hexdtetcoa[m]

106. fatty acid beta oxidation(C16:4-->C14:3)m (FAOXC164C143m)
   h2o[m] + coa[m] + nad[m] + 2hexdtetcoa[m] → h[m] + nadh[m] + accoa[m] + 5tedtricoa[m]

107. fatty acid beta oxidation(C22:6-->C22:5)m (FAOXC226C225m)
   h[m] + nadph[m] + docohexcoa[m] → nadp[m] + 3docopencoa[m]

108. isomerization(C22:5)m (FAOXC225m)
   3docopencoa[m] → 2docopencoa[m]

109. fatty acid beta oxidation(C22:5-->C20:4)m (FAOXC225C204m)
   h2o[m] + coa[m] + nad[m] + 2docopencoa[m] → h[m] + nadh[m] + accoa[m] + eitetcoa[m]

110. fatty acid beta oxidation(C22:7-->C22:6)m (FAOXC227C226m)
   h[m] + nadph[m] + docohepcoa[m] → nadp[m] + docosahexcoa[m]

111. isomerization(C22:6)m (FAOXC226m)
   docosahexcoa[m] → 2docohexecoa[m]

112. fatty acid beta oxidation(C22:6-->C20:5)m (FAOXC226C205m)
   h2o[m] + coa[m] + nad[m] + 2docohexecoa[m] → h[m] + nadh[m] + accoa[m] + 5eipencoa[m]

113. fatty acid beta oxidation trans(C10:2-->C10:1)m (FAOXTC102C101m)
   h[m] + nadph[m] + ctdecdcoa[m] → nadp[m] + dece3coa[m]

114. fatty acid beta oxidation(C20:5-->C18:5)m (FAOXC205C185m)
   h2o[m] + coa[m] + nad[m] + fad[m] + 5eipencoa[m] → h[m] + nadh[m] + accoa[m] + fadh2[m] + 3octpencoa[m]

115. electron transfer flavoprotein (ETF)
   fadh2[m] + etfox[m] → fad[m] + etfrd[m]

116. Electron transfer flavoprotein-ubiquinone oxidoreductase (ETFQO)
   q10[m] + etfrd[m] → q10h2[m] + etfox[m]

117. Beta oxidation of long chain fatty acid (FAOXC180)
   h2o[m] + coa[m] + nad[m] + fad[m] + stcoa[m] → h[m] + nadh[m] + accoa[m] + fadh2[m] + pmtcoa[m]

118. RE1516 (RE1516M)
   fad[m] + lnlccoa[m] ⇌ fadh2[m] + CE2434[m]

119. RE1523 (RE1523M)
   h2o[m] + CE2434[m] ⇌ CE2421[m]

120. RE0512 (RE0512M)
   nad[m] + CE2421[m] → h[m] + nadh[m] + CE0713[m]

121. RE1517 (RE1517M)
   fad[m] + CE0849[m] ⇌ fadh2[m] + CE2433[m]

122. RE1522 (RE1522M)
   h2o[m] + CE2433[m] ⇌ CE2418[m]

123. RE2992 (RE2992M)
   CE2442[m] ⇌ CE2433[m]

124. RE1518 (RE1518M)
   fad[m] + CE0785[m] ⇌ fadh2[m] + CE2432[m]

125. RE1521 (RE1521M)
   h2o[m] + CE2432[m] ⇌ CE2417[m]

126. RE2999 (RE2999M)
   CE2432[m] ⇌ CE5117[m]

127. RE3000 (RE3000M)
   CE5117[m] ⇌ CE5118[m]

128. RE3185 (RE3185M)
   fad[m] + CE4798[m] ⇌ fadh2[m] + CE4799[m]

129. RE3186 (RE3186M)
   fad[m] + CE4808[m] ⇌ fadh2[m] + CE4807[m]

130. RE3194 (RE3194M)
   h2o[m] + CE4807[m] ⇌ CE4802[m]

131. RE3193 (RE3193M)
   h2o[m] + CE4799[m] ⇌ CE4800[m]

132. Beta oxidation of long chain fatty acid (FAOXC160)
   ppcoa[m] + ppcoa[m] + ppcoa[m] + ppcoa[m] + pmtcoa[m] → pmtcoa[m] + pmtcoa[m] + pmtcoa[m] + pmtcoa[m]

133. Beta oxidation of long chain fatty acid (FAOXC16080m)
   pmtcoa[m] + pmtcoa[m] + pmtcoa[m] + pmtcoa[m] + pmtcoa[m] → pmtcoa[m] + pmtcoa[m] + pmtcoa[m] + pmtcoa[m] + occoa[m]

134. Beta oxidation fatty acid (FAOXC16180m)
   occoa[m] + occoa[m] + occoa[m] + occoa[m] + hdcoa[m] → hdcoa[m] + hdcoa[m] + hdcoa[m] + hdcoa[m] + occoa[m]

135. Beta oxidation of long chain fatty acid (odd chain) (FAOXC170m)
   occoa[m] + occoa[m] + occoa[m] + occoa[m] + hpdcacoa[m] → hpdcacoa[m] + hpdcacoa[m] + hpdcacoa[m] + ppcoa[m] + ppcoa[m]

136. RE3190 (RE3190M)
   coa[m] + CE4796[m] ⇌ ppcoa[m] + CE4808[m]

137. Beta oxidation fatty acid (FAOXC1811602m)
   occoa[m] + occoa[m] + occoa[m] + occoa[m] + vacccoa[m] → vacccoa[m] + vacccoa[m] + vacccoa[m] + vacccoa[m] + occoa[m]

138. Beta oxidation fatty acid (FAOXC1811603m)
   occoa[m] + occoa[m] + occoa[m] + occoa[m] + odecoa[m] → odecoa[m] + odecoa[m] + odecoa[m] + odecoa[m] + occoa[m]

139. Beta oxidation of fatty acid (FAOXC182806m)
   occoa[m] + occoa[m] + occoa[m] + occoa[m] + lnlccoa[m] → lnlccoa[m] + lnlccoa[m] + lnlccoa[m] + lnlccoa[m] + occoa[m]

140. Beta oxidation of fatty acid (FAOXC18280m)
   occoa[m] + occoa[m] + occoa[m] + occoa[m] + lneldccoa[m] → lneldccoa[m] + lneldccoa[m] + lneldccoa[m] + lneldccoa[m] + occoa[m]

141. Beta oxidation of fatty acid (FAOXC183803m)
   occoa[m] + occoa[m] + occoa[m] + occoa[m] + lnlncacoa[m] → lnlncacoa[m] + lnlncacoa[m] + lnlncacoa[m] + lnlncacoa[m] + occoa[m]

142. Beta oxidation of fatty acid (FAOXC183806m)
   occoa[m] + occoa[m] + occoa[m] + occoa[m] + lnlncgcoa[m] → lnlncgcoa[m] + lnlncgcoa[m] + lnlncgcoa[m] + lnlncgcoa[m] + occoa[m]

143. Beta oxidation of med/long chain fatty acid (FAOXC80)
   lgnccoa[x] + lgnccoa[x] + lgnccoa[x] + lgnccoa[x] + occoa[m] → occoa[m] + occoa[m] + occoa[m] + occoa[m]

144. EC:1.3.3.6 (r1448)
   q10[m] + occoa[m] → q10h2[m] + HC01415[m]

145. (S)-Hydroxyoctanoyl-CoA hydro-lyase Fatty acid elongation in mitochondria / Fatty acid metabolism EC:4.2.1.17 (r0731)
   h2o[m] + HC01415[m] → HC01405[m]

146. (S)-Hydroxyoctanoyl-CoA:NAD+ oxidoreductase Fatty acid elongation in mitochondria / Fatty acid metabolism EC:1.1.1.211 (r0730)
   nad[m] + HC01405[m] → h[m] + nadh[m] + HC01406[m]

147. Hexanoyl-CoA:acetyl-CoA C-acyltransferase Fatty acid elongation in mitochondria / Fatty acid metabolism EC:2.3.1.16 (r0732)
   coa[m] + HC01406[m] → accoa[m] + HC01409[m]

148. EC:1.3.3.6 (r1450)
   q10[m] + HC01409[m] → q10h2[m] + HC01410[m]

149. (S)-Hydroxyhexanoyl-CoA hydro-lyase Fatty acid elongation in mitochondria / Fatty acid metabolism EC:4.2.1.17 (r0734)
   h2o[m] + HC01410[m] → HC01407[m]

150. (S)-Hydroxyhexanoyl-CoA:NAD+ oxidoreductase Fatty acid elongation in mitochondria / Fatty acid metabolism EC:1.1.1.211 EC:1.1.1.35 (r0733)
   nad[m] + HC01407[m] → h[m] + nadh[m] + HC01408[m]

151. Acetyl-CoA:acetyl-CoA C-acetyltransferase Fatty acid elongation in mitochondria / Fatty acid metabolism EC:2.3.1.16 (r0287)
   coa[m] + HC01408[m] → accoa[m] + btcoa[m]

152. Facilitated diffusion (r1401)
   btcoa[m] + crn[c] → crn[m] + btcoa[c]

153. Active transport (r1400)
   ppcoa[c] + crn[m] → ppcoa[m] + crn[c]

154. Palmitoyl-CoA:L-carnitine O-palmitoyltransferase Fatty acid metabolism EC:2.3.1.21 (r0431)
   malcoa[c] + crn[c] → coa[c] + HC10859[c]

155. production of propionylcarnitine (C30CPT1)
   ppcoa[c] + crn[c] → coa[c] + pcrn[c]

156. transport of butyryl carnitine in the mitochondrial matrix for final hydrolysis (C4CRNCPT2)
   coa[m] + c4crn[m] ⇌ btcoa[m] + crn[m]

157. transport of 11-octadecenoyl carnitine into the mitochondrial matrix (OCD11CRNCPT2)
   coa[m] + ocdececrn[m] ⇌ crn[m] + octd11ecoa[m]

158. fatty acid beta oxidation(C18:1-->C16:1)m (FAOXC181C161m)
   h2o[m] + coa[m] + nad[m] + fad[m] + octd11ecoa[m] → h[m] + nadh[m] + accoa[m] + fadh2[m] + hdcoa[m]

159. fatty acid beta oxidation(C16:1-->C14:1)m (FAOXC161C141m)
   h2o[m] + coa[m] + nad[m] + fad[m] + hdcoa[m] → h[m] + nadh[m] + accoa[m] + fadh2[m] + tetd7ecoa[m]

160. fatty acid beta oxidation(C14:1-->C12:1)m (FAOXC141C121m)
   h2o[m] + coa[m] + nad[m] + fad[m] + tetd7ecoa[m] → h[m] + nadh[m] + accoa[m] + fadh2[m] + dd5ecoa[m]

161. fatty acid beta oxidation(C12:1-->C10:1)m (FAOXC121C101m)
   h2o[m] + coa[m] + nad[m] + fad[m] + dd5ecoa[m] → h[m] + nadh[m] + accoa[m] + fadh2[m] + dece3coa[m]

162. fatty acid beta oxidation(C14:1-->C14:1OH)m (FAOXC141C141OHm)
   h2o[m] + fad[m] + tetd7ecoa[m] → fadh2[m] + 3tetd7ecoa[m]

163. transport of 3-hydroxytetradecenoyl coa from mitochondria into cytosol (C141ACBP)
   3tetd7ecoa[m] ⇌ 3tetd7ecoa[c]

164. production of 3-hydroxyhexadecenoylcoA (FAOXC161C161OHm)
   h2o[m] + fad[m] + hdcoa[m] → fadh2[m] + 3hdeccoa[m]

165. transport of 3-hydroxyhexadecenoylcoa from mitochondria into the cytosol (HDECEACBP)
   3hdeccoa[m] ⇌ 3hdeccoa[c]

166. fatty acid beta oxidation(C8-->C6)m (FAOXC8C6m)
   h2o[m] + coa[m] + nad[m] + fad[m] + occoa[m] → h[m] + nadh[m] + accoa[m] + fadh2[m] + hxcoa[m]

167. fatty acid beta oxidation(C6-->C4)m (FAOXC6C4m)
   h2o[m] + coa[m] + nad[m] + fad[m] + hxcoa[m] → h[m] + nadh[m] + accoa[m] + fadh2[m] + btcoa[m]

168. transport of Hexanoyl-CoA (n-C6:0CoA) from mitochondria into cytosol (HEXCOAACBP)
   hxcoa[m] → hxcoa[c]

169. Beta oxidation of long chain fatty acid (FAOXC204)
   lnlncgcoa[m] + lnlncgcoa[m] + lnlncgcoa[m] + lnlncgcoa[m] + arachdcoa[m] → arachdcoa[m] + arachdcoa[m] + arachdcoa[m] + arachdcoa[m]

170. RE2985 (RE2985M)
   o2[m] + arachdcoa[m] → h2o2[m] + CE4795[m]

171. fatty acid beta oxidation(C18:3-->C16:3)gm (FAOXC183C163Gm)
   h2o[m] + coa[m] + nad[m] + fad[m] + lnlncgcoa[m] → h[m] + nadh[m] + accoa[m] + fadh2[m] + 4hexdtricoa[m]

172. fatty acid beta oxidation(C16:3-->C16:4)gm (FAOXC163C164Gm)
   fad[m] + 4hexdtricoa[m] → fadh2[m] + hexdectecoa[m]

173. fatty acid beta oxidation(C18:3-->C16:3)m (FAOXC183C163m)
   h2o[m] + coa[m] + nad[m] + fad[m] + lnlncacoa[m] → h[m] + nadh[m] + accoa[m] + fadh2[m] + hexdtrcoa[m]

174. fatty acid beta oxidation(C16:3-->C14:3)m (FAOXC163C143m)
   h2o[m] + coa[m] + nad[m] + fad[m] + hexdtrcoa[m] → h[m] + nadh[m] + accoa[m] + fadh2[m] + 5tedtricoa[m]

175. fatty acid beta oxidation(C14:3-->C12:3)m (FAOXC143C123m)
   h2o[m] + coa[m] + nad[m] + fad[m] + 5tedtricoa[m] → h[m] + nadh[m] + accoa[m] + fadh2[m] + 3dodtricoa[m]

176. isomerization(C12:3)m (FAOXC123m)
   3dodtricoa[m] → 2dodtricoa[m]

177. fatty acid beta oxidation(C12:3-->C10:2)m (FAOXC123C102m)
   h2o[m] + coa[m] + nad[m] + 2dodtricoa[m] → h[m] + nadh[m] + accoa[m] + dec47dicoa[m]

178. fatty acid beta oxidation(C10:2-->C10:3)m (FAOXC102C103m)
   fad[m] + dec47dicoa[m] → fadh2[m] + dectricoa[m]

179. fatty acid beta oxidation trans(C18:2-->C16:2)m (FAOXTC182TC162m)
   h2o[m] + coa[m] + nad[m] + fad[m] + lneldccoa[m] → h[m] + nadh[m] + accoa[m] + fadh2[m] + thexddcoa[m]

180. fatty acid beta oxidation(C16:2-->C16:2OH)m (FAOXC162C162OHm)
   h2o[m] + fad[m] + thexddcoa[m] → fadh2[m] + 3thexddcoa[m]

181. transport of 3-hydroxy trans7,10-hexadecadienoylcoa from mitochondria into cytosol (C162ACBP)
   3thexddcoa[m] ⇌ 3thexddcoa[c]

182. fatty acid beta oxidation trans(C16:2-->C14:2)m (FAOXTC162TC142m)
   h2o[m] + coa[m] + nad[m] + fad[m] + thexddcoa[m] → h[m] + nadh[m] + accoa[m] + fadh2[m] + ttetddcoa[m]

183. fatty acid beta oxidation(C14:2-->C14:2OH)m (FAOXC142C142OHm)
   h2o[m] + fad[m] + ttetddcoa[m] → fadh2[m] + 3ttetddcoa[m]

184. transport of 3-hydroxytetradeca dienoyl coa from mitochondria into cytosol (C142ACBP)
   3ttetddcoa[m] ⇌ 3ttetddcoa[c]

185. fatty acid beta oxidation trans(C14:2-->C12:2)m (FAOXTC142TC122m)
   h2o[m] + coa[m] + nad[m] + fad[m] + ttetddcoa[m] → h[m] + nadh[m] + accoa[m] + fadh2[m] + tddedicoa[m]

186. isomerization trans(C12:2)m (FAOXTC122m)
   tddedicoa[m] → tddedi2coa[m]

187. fatty acid beta oxidation trans(C12:2-->C10:1)m (FAOXTC122TC101m)
   h2o[m] + coa[m] + nad[m] + tddedi2coa[m] → h[m] + nadh[m] + accoa[m] + tdec4ecoa[m]

188. fatty acid beta oxidation trans(C10:1-->C10:2)m (FAOXTC101TC102m)
   fad[m] + tdec4ecoa[m] → fadh2[m] + ctdecdcoa[m]

189. fatty acid beta oxidation(C18:2-->C16:2)m (FAOXC182C162m)
   h2o[m] + coa[m] + nad[m] + fad[m] + lnlccoa[m] → h[m] + nadh[m] + accoa[m] + fadh2[m] + hexddcoa[m]

190. fatty acid beta oxidation(C16:2-->C14:2)m (FAOXC162C142m)
   h2o[m] + coa[m] + nad[m] + fad[m] + hexddcoa[m] → h[m] + nadh[m] + accoa[m] + fadh2[m] + tetdecdicoa[m]

191. fatty acid beta oxidation(C14:2-->C12:2)m (FAOXC142C122m)
   h2o[m] + coa[m] + nad[m] + fad[m] + tetdecdicoa[m] → h[m] + nadh[m] + accoa[m] + fadh2[m] + 3ddecdicoa[m]

192. isomerization(C12:2)m (FAOXC122m)
   3ddecdicoa[m] → 2ddecdicoa[m]

193. fatty acid beta oxidation(C12:2-->C10:1)m (FAOXC122C101m)
   h2o[m] + coa[m] + nad[m] + 2ddecdicoa[m] → h[m] + nadh[m] + accoa[m] + dece4coa[m]

194. fatty acid beta oxidation(C10:1-->C10:2)m (FAOXC101C102m)
   fad[m] + dece4coa[m] → fadh2[m] + dec24dicoa[m]

195. fatty acid beta oxidation(C18:2-->C18:2OH)m (FAOXC182C182OHm)
   h2o[m] + fad[m] + lnlccoa[m] → fadh2[m] + 3ocddcoa[m]

196. transport of 3-hydroxyoctadecadienoyl coa from mitochondria into cytosol (OCTDEC2ACBP)
   3ocddcoa[m] ⇌ 3ocddcoa[c]

197. long-chain-acyl-CoA dehydrogenase EC:1.3.99.13 (r1472)
   fad[m] + odecoa[m] → fadh2[m] + HC10856[m]

198. EC:4.2.1.17 (r1474)
   h2o[m] + HC10856[m] → HC10857[m]

199. EC:1.1.1.35 (r1477)
   nad[m] + HC10857[m] → nadh[m] + HC10858[m]

200. EC:2.3.1.16 (r1481)
   coa[m] + HC10858[m] → accoa[m] + HC10852[m]

201. RE2912 (RE2912M)
   coa[m] + atp[m] + hdcea[m] ⇌ amp[m] + ppi[m] + HC10852[m]

202. Palmitoyl-CoA:oxygen 2-oxidoreductase Fatty acid metabolism EC:1.3.3.6 EC:1.3.99.3 (r0310)
   pmtcoa[m] + q10[m] → hdd2coa[m] + q10h2[m]

203. fatty acid beta oxidation(C16-->C16OH)m (FAOXC16C16OHm)
   h2o[m] + fad[m] + pmtcoa[m] → fadh2[m] + 3hexdcoa[m]

204. transport of 3-hydroxyhexadecanoylcoa from mitochondria into the cytosol (HDECAACBP)
   3hexdcoa[m] ⇌ 3hexdcoa[c]

205. Beta oxidation of fatty acid (FAOXC18480m)
   occoa[x] + occoa[x] + occoa[x] + fad[m] + strdnccoa[m] → strdnccoa[m] + strdnccoa[m] + strdnccoa[m] + fadh2[m] + occoa[m]

206. fatty acid beta oxidation(C18:4-->C16:4)m (FAOXC184C164m)
   h2o[m] + coa[m] + nad[m] + fad[m] + strdnccoa[m] → h[m] + nadh[m] + accoa[m] + fadh2[m] + 4hexdtetcoa[m]

207. fatty acid beta oxidation(C16:4-->C16:5)m (FAOXC164C165m)
   fad[m] + 4hexdtetcoa[m] → fadh2[m] + hedepecoa[m]

208. Beta oxidation of long chain fatty acid (FAOXC200180m)
   h2o[m] + coa[m] + nad[m] + fad[m] + arachcoa[m] → h[m] + nadh[m] + accoa[m] + fadh2[m] + stcoa[m]

209. fatty acid beta oxidation(C18-->C18OH)m (FAOXC18C18OHm)
   h2o[m] + fad[m] + stcoa[m] → fadh2[m] + 3hodcoa[m]

210. transport of (S)-3-Hydroxyoctadecanoyl-CoA from mitochondria into the cytosol (HOCDACBP)
   3hodcoa[m] ⇌ 3hodcoa[c]

211. Beta oxidation of fatty acid (FAOXC2031836m)
   h2o[m] + coa[m] + nad[m] + fad[m] + dlnlcgcoa[m] → h[m] + nadh[m] + accoa[m] + fadh2[m] + lnlncgcoa[m]

212. Beta oxidation fatty acid (FAOXC204184m)
   h2o[m] + coa[m] + nad[m] + fad[m] + eicostetcoa[m] → h[m] + nadh[m] + accoa[m] + fadh2[m] + strdnccoa[m]

213. Beta oxidation of long chain fatty acid (FAOXC2242046m)
   h2o[m] + coa[m] + nad[m] + fad[m] + adrncoa[m] → h[m] + nadh[m] + accoa[m] + fadh2[m] + arachdcoa[m]

214. fatty acid beta oxidation(C10-->OHC10)m (FAOXC10C10OHm)
   h2o[m] + fad[m] + dcacoa[m] → fadh2[m] + 3hdcoa[m]

215. transport of (S)-3-Hydroxydecanoyl-CoA from mitochondria into the cytosol (HDCACBP)
   3hdcoa[m] ⇌ 3hdcoa[c]

216. fatty acid beta oxidation(C11-->C9)m (FAOXC11C9m)
   h2o[m] + coa[m] + nad[m] + fad[m] + undcoa[m] → h[m] + nadh[m] + accoa[m] + fadh2[m] + noncoa[m]

217. fatty acid beta oxidation(C9-->C7)m (FAOXC9C7m)
   h2o[m] + coa[m] + nad[m] + fad[m] + noncoa[m] → h[m] + nadh[m] + accoa[m] + fadh2[m] + hepcoa[m]

218. fatty acid beta oxidation(C7-->C5)m (FAOXC7C5m)
   h2o[m] + coa[m] + nad[m] + fad[m] + hepcoa[m] → h[m] + nadh[m] + accoa[m] + fadh2[m] + pentcoa[m]

219. fatty acid beta oxidation(C5-->C3)m (FAOXC5C3x)
   h2o[m] + coa[m] + nad[m] + fad[m] + pentcoa[m] → h[m] + nadh[m] + accoa[m] + ppcoa[m] + fadh2[m]

220. fatty acid beta oxidation(C12-->OHC12)m (FAOXC12C12OHm)
   h2o[m] + fad[m] + ddcacoa[m] → fadh2[m] + 3hddcoa[m]

221. transport of (S)-3-Hydroxydodecanoyl-CoA from mitochondria into the cytosol (HDDACBP)
   3hddcoa[m] ⇌ 3hddcoa[c]

222. fatty acid beta oxidation(C13-->C11)m (FAOXC13C11m)
   h2o[m] + coa[m] + nad[m] + fad[m] + tridcoa[m] → h[m] + nadh[m] + accoa[m] + fadh2[m] + undcoa[m]

223. fatty acid beta oxidation(C14-->C14OH)m (FAOXC14C14OHm)
   h2o[m] + fad[m] + tdcoa[m] → fadh2[m] + 3htdcoa[m]

224. transport of (S)-3-Hydroxytetradecanoyl-CoA from mitochondria into the cytosol (HTDCACBP)
   3htdcoa[m] ⇌ 3htdcoa[c]

225. fatty acid beta oxidation(C18:1-->C18:1OH)m (FAOXC181C181OHm)
   h2o[m] + fad[m] + octdececoa[m] → fadh2[m] + 3octdece1coa[m]

226. transport of 3-hydroxyoctadecenoylcoa from mitochondria into the cytosol (HOCTDACBP)
   3octdece1coa[m] ⇌ 3octdece1coa[c]

227. fatty acid beta oxidation(C20:4-->C18:4)m (FAOXC204C184m)
   h2o[m] + coa[m] + nad[m] + fad[m] + eitetcoa[m] → h[m] + nadh[m] + accoa[m] + fadh2[m] + 3octdectecoa[m]

228. isomerization of (C18:4)m (FAOXC184m)
   3octdectecoa[m] → 2octdectecoa[m]

229. fatty acid beta oxidation (C18:4-->C16:3)m (FAOXC184C163m)
   h2o[m] + coa[m] + nad[m] + 2octdectecoa[m] → h[m] + nadh[m] + accoa[m] + 4hexdtricoa[m]

230. fatty acid beta oxidation(C22:5-->C22:6)m (FAOXC225C226m)
   fad[m] + dcsptn1coa[m] → fadh2[m] + docohexcoa[m]

231. fatty acid beta oxidation(C22:6-->C22:7)m (FAOXC226C227m)
   fad[m] + c226coa[m] → fadh2[m] + docohepcoa[m]

232. fatty acid beta oxidation(C8:1-->C6:1)m (FAOXC81C61m)
   h2o[m] + coa[m] + nad[m] + fad[m] + octe5coa[m] → h[m] + nadh[m] + accoa[m] + fadh2[m] + hexe3coa[m]